De Novo Triacylglycerol Biosynthesis TG(10:0/a-25:0/i-12:0) (SMP0108832, PW109875)

Organism: Bos taurus
Category: Metabolite Pathway / Metabolic
Propagated by homology from SMP0032053

Summary
A triglyceride (TG, triacylglycerol, TAG, or triacylglyceride) is an ester derived from glycerol and three fatty acids. Triglycerides are the main constituents of body fat in humans and other animals, as well as vegetable fat. They are also present in the blood to enable the bidirectional transference of adipose fat and blood glucose from the liver, and are a major component of human skin oils (Wikipedia). De novo biosynthesis of triglycerides is also known as the phosphatidic acid pathway, and it is mainly associated with the liver and adipose tissue. All membrane-localized enzymes are coloured dark green in the image. First, dihydroxyacetone phosphate (or glycerone phosphate) from glycolysis is used by the cytosolic enzyme glycerol-3-phosphate dehydrogenase [NAD(+)] to synthesize sn-glycerol 3-phosphate. Second, the mitochondrial outer membrane enzyme glycerol-3-phosphate acyltransferase esterifies an acyl-group to the sn-1 position of sn-glycerol 3-phosphate to form 1-acyl-sn-glycerol 3-phosphate (lysophosphatidic acid or LPA). The next three steps are localized to the endoplasmic reticulum membrane. The enzyme 1-acyl-sn-glycerol-3-phosphate acyltransferase converts LPA into phosphatidic acid (1,2-diacyl-sn-glycerol 3-phosphate) by esterifying an acyl-group to the sn-2 position of the glycerol backbone. Next, magnesium-dependent phosphatidate phosphatase catalyzes the conversion of phosphatidic acid into diacylglycerol. Last, the enzyme diacylglycerol O-acyltransferase synthesizes triacylglycerol from diacylglycerol and a fatty acyl-CoA.

Proteins
Glycerol-3-phosphate dehydrogenase [NAD(+)], cytoplasmic (GPD1, Q5EA88); Dihydroxyacetone phosphate acyltransferase (GNPAT, A4IF87); Lipin 1 (LPIN1, E1BPE8); Diacylglycerol O-acyltransferase 1 (DGAT1, Q8MK44); 1-acyl-sn-glycerol-3-phosphate acyltransferase alpha (AGPAT1, Q95JH2)

Metabolites
Anteisopentacosanoyl-CoA; Coenzyme A; DG(10:0/a-25:0/0:0); Decanoyl-CoA; Dihydroxyacetone phosphate; Glycerol 3-phosphate; Hydrogen Ion; Isododecanoyl-CoA; LPA(10:0/0:0); NAD; NADH; PA(10:0/a-25:0); Phosphate; TG(10:0/a-25:0/i-12:0); Water

Steps
1. NADH + Dihydroxyacetone phosphate + Hydrogen Ion => NAD + Glycerol 3-phosphate; catalysed by Glycerol-3-phosphate dehydrogenase [NAD(+)], cytoplasmic (GPD1)
2. Decanoyl-CoA + Glycerol 3-phosphate => Coenzyme A + LPA(10:0/0:0); catalysed by Dihydroxyacetone phosphate acyltransferase (GNPAT)
3. Transport: LPA(10:0/0:0) [Mitochondrial Outer Membrane] => LPA(10:0/0:0) [Endoplasmic Reticulum Membrane]
4. Anteisopentacosanoyl-CoA + LPA(10:0/0:0) => Coenzyme A + PA(10:0/a-25:0); catalysed by 1-acyl-sn-glycerol-3-phosphate acyltransferase alpha (AGPAT1)
5. Water + PA(10:0/a-25:0) => DG(10:0/a-25:0/0:0) + Phosphate; catalysed by Lipin 1 (LPIN1)
6. Isododecanoyl-CoA + DG(10:0/a-25:0/0:0) => TG(10:0/a-25:0/i-12:0) + Coenzyme A; catalysed by Diacylglycerol O-acyltransferase 1 (DGAT1)

Linked pathways
Glycolysis via Dihydroxyacetone phosphate

References
PMID 8944226, PMID 16305752, PMID 11860120, PMID 19393038, PMID 11827942, PMID 12077321